cyclobis-(1->6)-alpha-nigerosyl degradation in an organism or community that the file does not name
Subsystem of Prokaryote_Universal (emmamglass/reconstructor), a genome-scale metabolic model of an organism or community that the file does not name. It holds 3 reactions.
The model file names no subsystems; reactions are grouped by the subsystem or pathway that their identifiers have in BiGG, VMH, KEGG or MetaCyc, so a group may be only a fragment of its pathway.

1. rxn46610_c
   H2O + cyclic tetrasaccharide IV <-> alpha-D-Glc-(1->6)-alpha-D-Glc-(1->3)-alpha-D-Glc-(1->6)-D-Glc  (cytosol)

2. rxn47776_c
   H2O + alpha-D-Glc-(1->6)-alpha-D-Glc-(1->3)-alpha-D-Glc-(1->6)-D-Glc <-> 2 Brachiose  (cytosol)

3. rxn46950_c, EC 3.2.1.205
   H2O + Brachiose <-> D-Glucose + beta-D-Glucose  (cytosol)